One subsystem of Lactobacillus taiwanensis strain 111k (Tjmoutinho/Lactobacillus), a genome-scale metabolic model of Lactobacillus taiwanensis: 37 reactions and 33 genes.
The model file names no subsystems; reactions are grouped by the subsystem or pathway that their identifiers have in BiGG, VMH, KEGG or MetaCyc, so a group may be only a fragment of its pathway.

- ATP + CMP + H+ ⇌ ADP + CDP in the cytosol. ATP:CMP phosphotransferase (EC 2.7.4.14, 2.7.4.25), encoded by 508451_._19_._peg_._1294.
- CDP + trdrd → H2O + dCDP + trdox in the cytosol. 2'-Deoxycytidine diphosphate:oxidized-thioredoxin 2'-oxidoreductase (EC 1.17.4.1), encoded by 508451_._19_._peg_._1737.
- ATP + H+ + dCMP ⇌ ADP + dCDP in the cytosol. ATP:dCMP phosphotransferase (EC 2.7.4.14, 2.7.4.25), encoded by 508451_._19_._peg_._1294.
- NADPH + H+ + trdox ⇌ NADP + trdrd in the cytosol. NADPH:oxidized-thioredoxin oxidoreductase (EC 1.6.4.5, 1.8.1.9), encoded by 508451_._19_._peg_._1621 or 508451_._19_._peg_._54.
- CTP + trdrd → H2O + dCTP + trdox in the cytosol. 2'-Deoxyuridine 5'-triphosphate:oxydized-thioredoxin 2'-oxidoreductase (EC 1.17.4.2), encoded by 508451_._19_._peg_._683.
- 2 H2O + dCTP ⇌ PPi + NH3 + H+ + dUMP in the cytosol. dCTP aminohydrolase (dUMP-forming) (EC 3.5.4.30), encoded by 508451_._19_._peg_._775.
- ATP + Deoxyuridine ⇌ ADP + H+ + dUMP in the cytosol. ATP:deoxyuridine 5'-phosphotransferase (EC 2.7.1.21), encoded by 508451_._19_._peg_._1928.
- ATP + H+ + dUMP ⇌ ADP + dUDP in the cytosol. ATP:dUMP phosphotransferase (EC 2.7.4.4, 2.7.4.9), encoded by 508451_._19_._peg_._960.
- 5-10-Methylenetetrahydrofolate + dUMP → dTMP + Dihydrofolate in the cytosol. 5,10-Methylenetetrahydrofolate:dUMP C-methyltransferase (EC 2.1.1.45), encoded by 508451_._19_._peg_._888.
- ATP + Thymidine ⇌ ADP + H+ + dTMP in the cytosol. ATP:thymidine 5'-phosphotransferase (EC 2.7.1.21), encoded by 508451_._19_._peg_._1928.
- ATP + H+ + dTMP ⇌ ADP + dTDP in the cytosol. ATP:dTMP phosphotransferase (EC 2.7.4.12, 2.7.4.13, 2.7.4.9), encoded by 508451_._19_._peg_._125.
- UTP + trdrd → H2O + dUTP + trdox in the cytosol. 2'-Deoxyuridine 5'-triphosphate:oxydized-thioredoxin 2'-oxidoreductase (EC 1.17.4.2), encoded by 508451_._19_._peg_._683.
- H2O + dUTP → PPi + 2 H+ + dUMP in the cytosol. dUTP nucleotidohydrolase (EC 3.6.1.19, 3.6.1.23), encoded by 508451_._19_._peg_._162.
- UDP + trdrd → H2O + dUDP + trdox in the cytosol. 2'-Deoxyuridine 5'-diphosphate:oxidized-thioredoxin 2'-oxidoreductase (EC 1.17.4.1), encoded by 508451_._19_._peg_._1737.
- H2O + H+ + dCMP → NH3 + dUMP in the cytosol. dCMP aminohydrolase (EC 3.5.4.12), encoded by 508451_._19_._peg_._323.
- PRPP + Orotate → PPi + H+ + Orotidylic acid in the cytosol. Orotidine-5'-phosphate:diphosphate phospho-alpha-D-ribosyl-transferase (EC 2.4.2.10), encoded by 508451_._19_._peg_._821.
- H+ + Orotidylic acid → CO2 + UMP in the cytosol. orotidine-5'-phosphate carboxy-lyase (UMP-forming) (EC 4.1.1.23), encoded by 508451_._19_._peg_._820.
- GTP + Uridine ⇌ GDP + H+ + UMP in the cytosol. GTP:uridine 5'-phosphotransferase (EC 2.7.1.48), encoded by 508451_._19_._peg_._1476.
- ATP + H+ + UMP ⇌ ADP + UDP in the cytosol. ATP:UMP phosphotransferase (EC 2.7.4.14, 2.7.4.22, 2.7.4.4), encoded by 508451_._19_._peg_._206 or 508451_._19_._peg_._960.
- ATP + Uridine ⇌ ADP + H+ + UMP in the cytosol. ATP:uridine 5'-phosphotransferase (EC 2.7.1.48), encoded by 508451_._19_._peg_._1476.
- ITP + Uridine ⇌ H+ + IDP + UMP in the cytosol. ITP:uridine 5'-phosphotransferase (EC 2.7.1.48), encoded by 508451_._19_._peg_._1476.
- ITP + Cytidine ⇌ CMP + H+ + IDP in the cytosol. ITP:cytidine 5'-phosphotransferase (EC 2.7.1.48), encoded by 508451_._19_._peg_._1294.
- H2O + S-Dihydroorotate ⇌ H+ + N-Carbamoyl-L-aspartate in the cytosol. (S)-Dihydroorotate amidohydrolase (EC 3.5.2.3), encoded by 508451_._19_._peg_._816.
- GTP + Cytidine ⇌ GDP + CMP + H+ in the cytosol. GTP:cytidine 5'-phosphotransferase (EC 2.7.1.-, 2.7.1.48), encoded by 508451_._19_._peg_._1476.
- H2O + 2',3'-Cyclic CMP → H+ + 3'-CMP in the cytosol. 2',3'-Cyclic CMP 3'-nucleotidohydrolase (EC 3.1.4.16), encoded by 508451_._19_._peg_._1307.
- H2O + 2',3'-Cyclic UMP → H+ + 3'-UMP in the cytosol. 2',3'-Cyclic UMP 3'-nucleotidohydrolase (EC 3.1.4.16), encoded by 508451_._19_._peg_._1307.
- H2O + ATP + L-Glutamine + UTP → ADP + Phosphate + L-Glutamate + CTP + 2 H+ in the cytosol. UTP:L-glutamine amido-ligase (ADP-forming) (EC 6.3.4.2), encoded by 508451_._19_._peg_._299.
- ATP + NH3 + UTP ⇌ ADP + Phosphate + CTP + 2 H+ in the cytosol. UTP:ammonia ligase(ADP-forming) (EC 6.3.4.2), encoded by 508451_._19_._peg_._299.
- H2O + 2 ATP + L-Glutamine + H2CO3 → 2 ADP + Phosphate + L-Glutamate + 2 H+ + Carbamoylphosphate in the cytosol. hydrogen-carbonate:L-glutamine amido-ligase (ADP-forming, carbamate-phosphorylating) (EC 6.3.5.5), encoded by (508451_._19_._peg_._748 or 508451_._19_._peg_._815) and (508451_._19_._peg_._749 or 508451_._19_._peg_._814).
- L-Aspartate + Carbamoylphosphate → Phosphate + H+ + N-Carbamoyl-L-aspartate in the cytosol. Carbamoyl-phosphate:L-aspartate carbamoyltransferase (EC 2.1.3.2), encoded by 508451_._19_._peg_._817.
- ATP + Cytidine ⇌ ADP + CMP + H+ in the cytosol. ATP:cytidine 5'-phosphotransferase (EC 2.7.1.-, 2.7.1.213, 2.7.1.48), encoded by 508451_._19_._peg_._1476.
- UTP + Cytidine ⇌ UDP + CMP + H+ in the cytosol. UTP:cytidine 5'-phosphotransferase (EC 2.7.1.48), encoded by 508451_._19_._peg_._1476.
- H2O + H+ + Deoxycytidine → NH3 + Deoxyuridine in the cytosol. Deoxycytidine aminohydrolase (EC 3.5.4.14, 3.5.4.5), encoded by 508451_._19_._peg_._775 or 508451_._19_._peg_._967.
- H2O + H+ + Cytidine → NH3 + Uridine in the cytosol. Cytidine aminohydrolase (EC 3.5.4.5), encoded by 508451_._19_._peg_._775 or 508451_._19_._peg_._967.
- Phosphate + Uridine ⇌ Uracil + Ribose 1-phosphate in the cytosol. Uridine:phosphate alpha-D-ribosyltransferase (EC 2.4.2.2, 2.4.2.3), encoded by 508451_._19_._peg_._767 or 508451_._19_._peg_._768.
- Uracil + ribose-5-phosphate → H2O + Pseudouridine 5'-phosphate in the cytosol. uracil hydro-lyase (adding D-ribose 5-phosphate;pseudouridine-5'-phosphate-forming) (EC 3.2.-.-, 4.2.1.70), encoded by 508451_._19_._peg_._1297 and 508451_._19_._peg_._1901 and 508451_._19_._peg_._747.
- Uracil + PRPP → PPi + H+ + UMP in the cytosol. UMP:diphosphate phospho-alpha-D-ribosyltransferase (EC 2.4.2.9), encoded by (508451_._19_._peg_._813 or 508451_._19_._peg_._818) and 508451_._19_._peg_._1924.

Genes: 508451_._19_._peg_._1294, 508451_._19_._peg_._683, 508451_._19_._peg_._820, 508451_._19_._peg_._323, 508451_._19_._peg_._821, 508451_._19_._peg_._816, 508451_._19_._peg_._1476, 508451_._19_._peg_._1307, 508451_._19_._peg_._1928, 508451_._19_._peg_._1297, 508451_._19_._peg_._1901, 508451_._19_._peg_._747, 508451_._19_._peg_._813, 508451_._19_._peg_._818, 508451_._19_._peg_._1924, 508451_._19_._peg_._299, 508451_._19_._peg_._817, 508451_._19_._peg_._748, 508451_._19_._peg_._815, 508451_._19_._peg_._749, 508451_._19_._peg_._814, 508451_._19_._peg_._775, 508451_._19_._peg_._767, 508451_._19_._peg_._768, 508451_._19_._peg_._960, 508451_._19_._peg_._967, 508451_._19_._peg_._1737, 508451_._19_._peg_._206, 508451_._19_._peg_._162, 508451_._19_._peg_._125, 508451_._19_._peg_._1621, 508451_._19_._peg_._54, 508451_._19_._peg_._888

Subsystem: Pyrimidine metabolism